KBase model GCF_000817955.1: Thiamine metabolism
Organism: Geobacter pickeringii
5 reactions and 4 genes.
The model file names no subsystems; reactions are grouped by the subsystem or pathway that their identifiers have in BiGG, VMH, KEGG or MetaCyc, so a group may be only a fragment of its pathway.

1. ATP:4-amino-5-hydroxymethyl-2-methylpyrimidine 5-phosphotransferase, EC 2.7.1.49
   ATP + Toxopyrimidine <-> ADP + H+ + 4-Amino-5-phosphomethyl-2-methylpyrimidine  (cytosol)
   Genes: GPICK_RS13385

2. ATP:4-amino-2-methyl-5-phosphomethylpyrimidine phosphotransferase, EC 2.7.4.7
   ATP + H+ + 4-Amino-5-phosphomethyl-2-methylpyrimidine <-> ADP + 4-Amino-2-methyl-5-diphosphomethylpyrimidine  (cytosol)
   Genes: GPICK_RS13385

3. 2-methyl-4-amino-5-hydroxymethylpyrimidine-diphosphate:4-methyl-5-(2-phosphoethyl)-thiazole 2-methyl-4-aminopyridine-5-methenyltransferase, EC 2.5.1.3
   4-Methyl-5--2-phosphoethyl-thiazole + 4-Amino-2-methyl-5-diphosphomethylpyrimidine <-> PPi + Thiamine phosphate  (cytosol)
   Genes: GPICK_RS13385

4. ATP:thiamin-phosphate phosphotransferase, EC 2.7.4.16
   ATP + H+ + Thiamine phosphate <-> ADP + TPP  (cytosol)
   Genes: GPICK_RS14740

5. 1-Deoxy-D-xylulose-5-phosphate pyruvate-lyase (carboxylating), EC 2.2.1.7
   Pyruvate + H+ + Glyceraldehyde3-phosphate -> CO2 + 1-deoxy-D-xylulose5-phosphate  (cytosol)
   Genes: GPICK_RS07275 and GPICK_RS04075

Genes: GPICK_RS13385, GPICK_RS07275, GPICK_RS04075, GPICK_RS14740